Cardiolipin Biosynthesis CL(i-14:0/a-13:0/i-20:0/i-19:0) (SMP0061096, PW062047)

Organism: Homo sapiens
Category: Disease

Summary:
Cardiolipin (CL) is an important component of the inner mitochondrial membrane where it constitutes about 20% of the total lipid composition. It is essential for the optimal function of numerous enzymes that are involved in mitochondrial energy metabolism. (Wikipedia) Cardiolipin biosynthesis occurs mainly in the mitochondria, but there also exists an alternative synthesis route for CDP-diacylglycerol that takes place in the endoplasmic reticulum. This second route may supplement this pathway. All membrane-localized enzymes are coloured dark green in the image. First, dihydroxyacetone phosphate (or glycerone phosphate) from glycolysis is used by the cytosolic enzyme glycerol-3-phosphate dehydrogenase [NAD(+)] to synthesize sn-glycerol 3-phosphate. Second, the mitochondrial outer membrane enzyme glycerol-3-phosphate acyltransferase esterifies an acyl-group to the sn-1 position of sn-glycerol 3-phosphate to form 1-acyl-sn-glycerol 3-phosphate (lysophosphatidic acid or LPA). Third, the enzyme 1-acyl-sn-glycerol-3-phosphate acyltransferase converts LPA into phosphatidic acid (PA or 1,2-diacyl-sn-glycerol 3-phosphate) by esterifying an acyl-group to the sn-2 position of the glycerol backbone. PA is then transferred to the inner mitochondrial membrane to continue cardiolipin synthesis. Fourth, magnesium-dependent phosphatidate cytidylyltransferase catalyzes the conversion of PA into CDP-diacylglycerol. Fifth, CDP-diacylglycerol--glycerol-3-phosphate 3-phosphatidyltransferase synthesizes phosphatidylglycerophosphate (PGP). Sixth, phosphatidylglycerophosphatase and protein-tyrosine phosphatase dephosphorylates PGP to form phosphatidylglycerol (PG). Last, cardiolipin synthase catalyzes the synthesis of cardiolipin by transferring a phosphatidyl group from a second CDP-diacylglycerol to PG. It requires a divalent metal cation cofactor. Newly synthesized cardiolipins undergo remodeling, a process carried out by the enzyme tafazzin. A mutated tafazzin gene disrupts this post-synthetic remodeling and causes Barth syndrome (BTHS), an X-linked human disease (PMID: 16973164). BTHS patients seem to lack acyl specificity and consequently, many potential cardiolipin species can exist (PMID: 16226238).

Reactions and transport:
1. NADH + Dihydroxyacetone phosphate + Hydrogen Ion => NAD + Glycerol 3-phosphate; catalysed by Glycerol-3-phosphate dehydrogenase [NAD(+)], cytoplasmic (GPD1)
2. Isotetradecanoyl-CoA + Glycerol 3-phosphate => Coenzyme A + LPA(i-14:0/0:0); catalysed by Glycerol-3-phosphate acyltransferase 1, mitochondrial (GPAM)
3. LPA(i-14:0/0:0) + Anteisotridecanoyl-CoA => Coenzyme A + PA(i-14:0/a-13:0); catalysed by 1-acyl-sn-glycerol-3-phosphate acyltransferase epsilon (AGPAT5)
4. Cytidine triphosphate + PA(i-14:0/a-13:0) => CDP-DG(i-14:0/a-13:0) + Pyrophosphate; catalysed by Phosphatidate cytidylyltransferase 2 (CDS2); EC 2.7.7.41
5. CDP-DG(i-14:0/a-13:0) + Glycerol 3-phosphate => Cytidine monophosphate + PGP(i-14:0/a-13:0); catalysed by CDP-diacylglycerol--glycerol-3-phosphate 3-phosphatidyltransferase, mitochondrial (PGS1); EC 2.7.8.5
6. Water + PGP(i-14:0/a-13:0) => PG(i-14:0/a-13:0) + Phosphate; catalysed by Phosphatidylglycerophosphatase and protein-tyrosine phosphatase 1 (PTPMT1)
7. CDP-DG(i-20:0/i-19:0) + PG(i-14:0/a-13:0) => Cytidine monophosphate + CL(i-14:0/a-13:0/i-20:0/i-19:0); catalysed by Cardiolipin synthase (CRLS1)

Linked pathways:
Glycolysis via Dihydroxyacetone phosphate

Proteins:
Phosphatidate cytidylyltransferase 2 (CDS2, O95674); Cardiolipin synthase (CRLS1, Q9UJA2); CDP-diacylglycerol--glycerol-3-phosphate 3-phosphatidyltransferase, mitochondrial (PGS1, Q32NB8); Glycerol-3-phosphate acyltransferase 1, mitochondrial (GPAM, Q9HCL2); Glycerol-3-phosphate dehydrogenase [NAD(+)], cytoplasmic (GPD1, P21695); Phosphatidylglycerophosphatase and protein-tyrosine phosphatase 1 (PTPMT1, Q8WUK0); 1-acyl-sn-glycerol-3-phosphate acyltransferase epsilon (AGPAT5, Q9NUQ2)

Metabolites:
Anteisotridecanoyl-CoA; CDP-DG(i-14:0/a-13:0); CDP-DG(i-20:0/i-19:0); CL(i-14:0/a-13:0/i-20:0/i-19:0); Coenzyme A; Cytidine monophosphate; Cytidine triphosphate; Dihydroxyacetone phosphate; Glycerol 3-phosphate; Hydrogen Ion; Isotetradecanoyl-CoA; LPA(i-14:0/0:0); NAD; NADH; PA(i-14:0/a-13:0); PG(i-14:0/a-13:0); PGP(i-14:0/a-13:0); Phosphate; Pyrophosphate; Water

References:
PMID 16678169, PMID 21173190, PMID 22409430, PMID 18238778, PMID 16460752, PMID 24549054, PMID 7772607, PMID 14702039, PMID 17974005